AGORA 1.03 Bifidobacterium animalis lactis Bi-07: Fatty acid oxidation
Organism: Bifidobacterium animalis lactis Bi-07
6 reactions.

1. acetyl-CoA C-acyltransferase (butanoyl-CoA) (r), EC 2.3.1.16, 2.3.1.9
   Acetyl-CoA + Butanoyl-CoA <=> 3-Oxohexanoyl-CoA + Coenzyme A  (cytosol)

2. acetyl-CoA C-acyltransferase (hexanoyl-CoA) (r), EC 2.3.1.9
   Acetyl-CoA + Hexanoyl-CoA (n-C6:0CoA) <=> 3-Oxooctanoyl-CoA + Coenzyme A  (cytosol)

3. acetyl-CoA C-acyltransferase (octanoyl-CoA) (r), EC 2.3.1.16, 2.3.1.9
   Acetyl-CoA + Octanoyl-CoA (n-C8:0CoA) <=> 3-Oxodecanoyl-CoA + Coenzyme A  (cytosol)

4. acetyl-CoA C-acyltransferase (decanoyl-CoA) (r), EC 2.3.1.9
   Acetyl-CoA + Decanoyl-CoA (n-C10:0CoA) <=> 3-Oxododecanoyl-CoA + Coenzyme A  (cytosol)

5. Acetyl Coenzyme A Acp Transacylase, EC 2.3.1.-, 2.3.1.179, 2.3.1.180
   acyl carrier protein + Acetyl-CoA <=> Acetyl-ACP + Coenzyme A  (cytosol)

6. Malonyl Coenzyme A-Acp Transacylase, EC 2.3.1.-, 2.3.1.0, 2.3.1.39
   acyl carrier protein + Malonyl-CoA <=> Coenzyme A + Malonyl-[acyl-carrier protein]  (cytosol)